Cardiolipin Biosynthesis CL(20:4(5Z,8Z,11Z,14Z)/20:4(5Z,8Z,11Z,14Z)/22:5(4Z,7Z,10Z,13Z,16Z)/18:1(11Z)) (SMP0029710, PW030587)

Organism: Homo sapiens
Category: Metabolic

Description
Cardiolipin (CL) is an important component of the inner mitochondrial membrane where it constitutes about 20% of the total lipid composition. It is essential for the optimal function of numerous enzymes that are involved in mitochondrial energy metabolism. (Wikipedia) Cardiolipin biosynthesis occurs mainly in the mitochondria, but there also exists an alternative synthesis route for CDP-diacylglycerol that takes place in the endoplasmic reticulum. This second route may supplement this pathway. All membrane-localized enzymes are coloured dark green in the image. First, dihydroxyacetone phosphate (or glycerone phosphate) from glycolysis is used by the cytosolic enzyme glycerol-3-phosphate dehydrogenase [NAD(+)] to synthesize sn-glycerol 3-phosphate. Second, the mitochondrial outer membrane enzyme glycerol-3-phosphate acyltransferase esterifies an acyl-group to the sn-1 position of sn-glycerol 3-phosphate to form 1-acyl-sn-glycerol 3-phosphate (lysophosphatidic acid or LPA). Third, the enzyme 1-acyl-sn-glycerol-3-phosphate acyltransferase converts LPA into phosphatidic acid (PA or 1,2-diacyl-sn-glycerol 3-phosphate) by esterifying an acyl-group to the sn-2 position of the glycerol backbone. PA is then transferred to the inner mitochondrial membrane to continue cardiolipin synthesis. Fourth, magnesium-dependent phosphatidate cytidylyltransferase catalyzes the conversion of PA into CDP-diacylglycerol. Fifth, CDP-diacylglycerol--glycerol-3-phosphate 3-phosphatidyltransferase synthesizes phosphatidylglycerophosphate (PGP). Sixth, phosphatidylglycerophosphatase and protein-tyrosine phosphatase dephosphorylates PGP to form phosphatidylglycerol (PG). Last, cardiolipin synthase catalyzes the synthesis of cardiolipin by transferring a phosphatidyl group from a second CDP-diacylglycerol to PG. It requires a divalent metal cation cofactor.

Steps
1. NADH + Dihydroxyacetone phosphate + Hydrogen Ion => NAD + Glycerol 3-phosphate; enzyme: Glycerol-3-phosphate dehydrogenase [NAD(+)], cytoplasmic (GPD1)
2. Arachidonyl-CoA + Glycerol 3-phosphate => Coenzyme A + LPA(20:4(5Z,8Z,11Z,14Z)/0:0); enzyme: Glycerol-3-phosphate acyltransferase 1, mitochondrial (GPAM)
3. LPA(20:4(5Z,8Z,11Z,14Z)/0:0) + Arachidonyl-CoA => Coenzyme A + PA(20:4(5Z,8Z,11Z,14Z)/20:4(5Z,8Z,11Z,14Z)); enzyme: 1-acyl-sn-glycerol-3-phosphate acyltransferase epsilon (AGPAT5)
4. Cytidine triphosphate + PA(20:4(5Z,8Z,11Z,14Z)/20:4(5Z,8Z,11Z,14Z)) => Pyrophosphate + CDP-DG(20:4(5Z,8Z,11Z,14Z)/20:4(5Z,8Z,11Z,14Z)); enzyme: Phosphatidate cytidylyltransferase 2 (CDS2); EC 2.7.7.41
5. CDP-DG(20:4(5Z,8Z,11Z,14Z)/20:4(5Z,8Z,11Z,14Z)) + Glycerol 3-phosphate => Cytidine monophosphate + PGP(20:4(5Z,8Z,11Z,14Z)/20:4(5Z,8Z,11Z,14Z)); enzyme: CDP-diacylglycerol--glycerol-3-phosphate 3-phosphatidyltransferase, mitochondrial (PGS1); EC 2.7.8.5
6. Water + PGP(20:4(5Z,8Z,11Z,14Z)/20:4(5Z,8Z,11Z,14Z)) => Phosphate + PG(20:4(5Z,8Z,11Z,14Z)/20:4(5Z,8Z,11Z,14Z)); enzyme: Phosphatidylglycerophosphatase and protein-tyrosine phosphatase 1 (PTPMT1)
7. CDP-DG(22:5(4Z,7Z,10Z,13Z,16Z)/18:1(11Z)) + PG(20:4(5Z,8Z,11Z,14Z)/20:4(5Z,8Z,11Z,14Z)) => Cytidine monophosphate + CL(20:4(5Z,8Z,11Z,14Z)/20:4(5Z,8Z,11Z,14Z)/22:5(4Z,7Z,10Z,13Z,16Z)/18:1(11Z)); enzyme: Cardiolipin synthase (CRLS1)

Linked pathways
Glycolysis via Dihydroxyacetone phosphate

Proteins
Phosphatidate cytidylyltransferase 2 (CDS2, O95674); Cardiolipin synthase (CRLS1, Q9UJA2); CDP-diacylglycerol--glycerol-3-phosphate 3-phosphatidyltransferase, mitochondrial (PGS1, Q32NB8); Glycerol-3-phosphate acyltransferase 1, mitochondrial (GPAM, Q9HCL2); Glycerol-3-phosphate dehydrogenase [NAD(+)], cytoplasmic (GPD1, P21695); Phosphatidylglycerophosphatase and protein-tyrosine phosphatase 1 (PTPMT1, Q8WUK0); 1-acyl-sn-glycerol-3-phosphate acyltransferase epsilon (AGPAT5, Q9NUQ2)

Metabolites
Arachidonyl-CoA; CDP-DG(20:4(5Z,8Z,11Z,14Z)/20:4(5Z,8Z,11Z,14Z)); CDP-DG(22:5(4Z,7Z,10Z,13Z,16Z)/18:1(11Z)); CL(20:4(5Z,8Z,11Z,14Z)/20:4(5Z,8Z,11Z,14Z)/22:5(4Z,7Z,10Z,13Z,16Z)/18:1(11Z)); Coenzyme A; Cytidine monophosphate; Cytidine triphosphate; Dihydroxyacetone phosphate; Glycerol 3-phosphate; Hydrogen Ion; LPA(20:4(5Z,8Z,11Z,14Z)/0:0); NAD; NADH; PA(20:4(5Z,8Z,11Z,14Z)/20:4(5Z,8Z,11Z,14Z)); PG(20:4(5Z,8Z,11Z,14Z)/20:4(5Z,8Z,11Z,14Z)); PGP(20:4(5Z,8Z,11Z,14Z)/20:4(5Z,8Z,11Z,14Z)); Phosphate; Pyrophosphate; Water

References
PMID 16678169, PMID 21173190, PMID 22409430, PMID 18238778, PMID 16460752, PMID 24549054, PMID 7772607, PMID 14702039, PMID 17974005